One subsystem of 1338 (emmaatlls/git_repository_emma), a genome-scale metabolic model of an organism or community that the file does not name: 6 reactions and 4 genes.
The model file names no subsystems; reactions are grouped by the subsystem or pathway that their identifiers have in BiGG, VMH, KEGG or MetaCyc, so a group may be only a fragment of its pathway.

- H2O + Se-Adenosylselenohomocysteine → Adenosine + Selenohomocysteine in the cytosol. Se-Adenosylselenohomocysteine hydrolase (EC 3.3.1.1), encoded by JHFHOD_01729. MetaNetX MNXR104302.
- H2O + Se-Adenosylselenohomocysteine ⇌ Adenosine + Selenohomocysteine in the cytosol. Se-Adenosylselenohomocysteine hydrolase (EC 3.3.1.1), no gene assigned. MetaNetX MNXR104302.
- ATP + H+ + Selenate → Adenylylselenate + Diphosphate in the cytosol. Selenate adenylyltransferase (EC 2.7.7.4), encoded by JHFHOD_01744. MetaNetX MNXR104310.
- Adenylylselenate + ATP → 3'-Phosphoadenylylselenate + ADP + H+ in the cytosol. Adenylyl-selenate kinase (EC 2.7.1.25), encoded by JHFHOD_01744. MetaNetX MNXR95491.
- O-Acetyl-L-serine + Selenide → Acetate + Selenocysteine in the cytosol. O3-Acetyl-L-serine acetate-lyase (adding hydrogen sulfide), cytosol (EC 2.5.1.47), encoded by JHFHOD_01557. KEGG R03601; MetaNetX MNXR95414.
- NADPH + Selenocysteine → L-Alanine + NADP+ + Selenide in the cytosol. Selenocysteine lyase (nadph), encoded by JHFHOD_01674. MetaNetX MNXR104313.

Genes: JHFHOD_01557, JHFHOD_01744, JHFHOD_01729, JHFHOD_01674

Subsystem: Selenoamino acid metabolism